Glycine, serine and threonine metabolism in Bacillus thuringiensis serovar thuringiensis str. IS5056
Subsystem of Path2Models BMID000000142740, a genome-scale metabolic model of Bacillus thuringiensis serovar thuringiensis str. IS5056. It holds 25 reactions and 47 genes.
The model assigns no subsystems; reactions are grouped by the KEGG pathway of their KEGG reaction, so a group may be only a fragment of its pathway. Arrows are two-way because the pipeline did not curate directions.

1. ATP:L-aspartate 4-phosphotransferase (MNXR861_i), EC 2.7.2.4
   ATP + L-aspartate(1-) <-> 4-phosphonato-L-aspartic acid(2-) + ADP  (intracellular)
   Genes: H175_ch1708 or H175_ch3801

2. L-Aspartate-4-semialdehyde:NADP+ oxidoreductase (phosphorylating) (MNXR832_i), EC 1.2.1.11
   H(+) + 4-phosphonato-L-aspartic acid(2-) + NADPH <-> L-aspartate 4-semialdehyde + NADP(+) + phosphate  (intracellular)
   Genes: H175_ch2359 or H175_ch3802

3. L-Homoserine:NAD+ oxidoreductase (MNXR3044_i), EC 1.1.1.3
   H(+) + NADH(2-) + L-aspartate 4-semialdehyde <-> L-homoserine zwitterion + NAD(+)  (intracellular)
   Genes: H175_ch1947 or H175_ch2581 or H175_ch5535

4. ATP:L-homoserine O-phosphotransferase (MNXR3047_i), EC 2.7.1.39
   H(+) + O-phosphonato-L-homoserine(2-) + ADP <-> ATP + L-homoserine zwitterion  (intracellular)
   Genes: H175_ch1949

5. L-homoserine:NADP+ oxidoreductase (MNXR3045_i), EC 1.1.1.3
   H(+) + L-aspartate 4-semialdehyde + NADPH <-> L-homoserine zwitterion + NADP(+)  (intracellular)
   Genes: H175_ch1947 or H175_ch2581 or H175_ch5535

6. 3-Phospho-D-glycerate:NAD+ 2-oxidoreductase (MNXR4184_i), EC 1.1.1.95
   H(+) + NADH(2-) + 3-phospho-hydroxypyruvate <-> 3-phospho-D-glycerate + NAD(+)  (intracellular)
   Genes: H175_ch3250

7. 2-Phospho-D-glycerate 2,3-phosphomutase (MNXR4195_i), EC 5.4.2.1, 5.4.2.4
   3-phospho-D-glycerate <-> 2-phospho-D-glycerate  (intracellular)
   Genes: H175_ch1645 or H175_ch2012 or H175_ch2047 or H175_ch2433 or H175_ch3467 or H175_ch3746 or H175_ch5112 or H175_ch5246

8. ATP:(R)-glycerate 3-phosphotransferase (MNXR2756_i), EC 2.7.1.31
   H(+) + 3-phospho-D-glycerate + ADP <-> D-glycerate + ATP  (intracellular)
   Genes: H175_ch0149

9. dihydrolipoylprotein:NAD+ oxidoreductase (MNXR2572_i), EC 1.8.1.4
   H(+) + NADH(2-) + lipoylprotein <-> dihydrolipoylprotein + NAD(+)  (intracellular)
   Genes: H175_ch2814 or H175_ch4037 or H175_ch4245

10. S-aminomethyldihydrolipoylprotein:(6S)-tetrahydrofolate aminomethyltransferase (ammonia-forming) (MNXR55550_i), EC 2.1.2.10
   NH4(+) + dihydrolipoylprotein + (6R)-5,10-methylenetetrahydrofolate <-> (6S)-5,6,7,8-tetrahydrofolate + S(8)-aminomethyldihydrolipoylprotein  (intracellular)
   Genes: H175_ch4310 or H175_ch5445

11. glycine:lipoylprotein oxidoreductase (decarboxylating and acceptor-aminomethylating) (MNXR55549_i), EC 1.4.4.2
   CO(2) + S(8)-aminomethyldihydrolipoylprotein <-> glycine + lipoylprotein  (intracellular)
   Genes: H175_ch4308 or H175_ch4309

12. sarcosine:oxygen oxidoreductase (demethylating) (MNXR4772_i), EC 1.5.3.1
   H2O + sarcosine + dioxygen <-> hydrogen peroxide + glycine + formaldehyde  (intracellular)
   Genes: H175_ch2878 or H175_ch2881 or H175_ch2882

13. sarcosine:electron-transfer flavoprotein oxidoreductase (demethylating) (MNXR59169_i), EC 1.5.8.3
   H2O + Electron-transferring flavoprotein + sarcosine <-> a reduced electron-transfer flavoprotein + glycine + formaldehyde  (intracellular)
   Genes: H175_ch2878 or H175_ch2881 or H175_ch2882

14. 5,10-Methylenetetrahydrofolate:glycine hydroxymethyltransferase (MNXR2619_i), EC 2.1.2.1
   (6R)-5,10-methylenetetrahydrofolate + H2O + glycine <-> L-serine + (6S)-5,6,7,8-tetrahydrofolate  (intracellular)
   Genes: H175_ch5445 or H175_ch4310

15. L-serine ammonia-lyase (MNXR4812_i), EC 4.2.1.13, 4.3.1.15, 4.3.1.17, 4.3.1.19
   NH4(+) + pyruvate <-> L-serine  (intracellular)
   Genes: H175_328p161 or H175_328p162 or H175_ch4220 or H175_ch4221 or H175_ch1741 or H175_ch2414

16. CDP-diacylglycerol:L-serine 3-phosphatidyltransferase (MNXR58187_i), EC 2.7.8.8
   H(+) + CMP + 3-sn-phosphatidyl-L-serine <-> a CDP-diacylglycerol + L-serine  (intracellular)
   Genes: H175_ch0916 or H175_ch1362

17. L-serine hydro-lyase [adding 1-C-(indol-3-yl)glycerol 3-phosphate; L-tryptophan and glyceraldehyde-3-phosphate-forming] (MNXR5139_i), EC 4.2.1.20
   H2O + D-glyceraldehyde 3-phosphate + L-tryptophan zwitterion <-> L-serine + (1S,2R)-1-C-(indol-3-yl)glycerol 3-phosphate(2-)  (intracellular)
   Genes: H175_ch1188 or H175_ch1189

18. L-Serine:glyoxylate aminotransferase (MNXR5465_i), EC 2.6.1.45
   L-serine + glyoxylate <-> glycine + 3-hydroxypyruvate  (intracellular)
   Genes: H175_ch5445

19. Acetyl-CoA:glycine C-acetyltransferase (MNXR2743_i), EC 2.3.1.29, 2.3.1.37
   H(+) + CoA + L-2-amino-3-oxobutanoate <-> acetyl-CoA(4-) + glycine  (intracellular)
   Genes: H175_ch0544

20. 3-Phosphoserine:2-oxoglutarate aminotransferase (MNXR32268_i), EC 2.6.1.52
   2-oxoglutarate + O-phospho-L-serine <-> 3-phospho-hydroxypyruvate + L-glutamate  (intracellular)
   Genes: H175_ch3251

21. L-threonine ammonia-lyase (2-oxobutanoate-forming) (MNXR5058_i), EC 4.3.1.19
   NH4(+) + 2-oxobutanoate <-> L-threonine zwitterion  (intracellular)
   Genes: H175_ch1741 or H175_ch2414

22. O-phospho-L-homoserine phosphate-lyase (adding water;L-threonine-forming) (MNXR5064_i), EC 4.2.3.1, 4.2.99.2
   O-phosphonato-L-homoserine(2-) + H2O <-> L-threonine zwitterion + phosphate  (intracellular)
   Genes: H175_ch1948

23. D-serine ammonia-lyase (MNXR4811_i), EC 4.3.1.18
   NH4(+) + pyruvate <-> D-serine zwitterion  (intracellular)
   Genes: H175_ch1683

24. aminoacetone:oxygen oxidoreductase(deaminating) (MNXR314_i), EC 1.4.3.21, 1.4.3.4
   NH4(+) + hydrogen peroxide + methylglyoxal <-> ammonioacetone + H2O + dioxygen  (intracellular)
   Genes: H175_ch1902 or H175_ch1997

25. Trimethylaminoacetate:L-homosysteine S-methyltransferase (MNXR949_i), EC 2.1.1.5
   homocysteine zwitterion + betaine <-> N,N-dimethylglycine zwitterion + L-methionine zwitterion  (intracellular)
   Genes: H175_ch4073 or H175_ch4340 or H175_ch4341